One subsystem of 439334.678 (emmamglass/ProbioticsAndWomensHealth), a genome-scale metabolic model of Mycobacterium avium subsp. hominissuis: 4 reactions and 7 genes.
The model file names no subsystems; reactions are grouped by the subsystem or pathway that their identifiers have in BiGG, VMH, KEGG or MetaCyc, so a group may be only a fragment of its pathway.
The model names genes by KEGG entries, such as mxe:MYXE_01810. These are probably homologs, not this organism's own genes.

1. Propanoyl-Coa:Nadp+ 2-Oxidoreductase, Nucleus, EC 1.3.1.-, 1.3.1.84
   NADP + Propionyl-CoA <=> Acrylyl-CoA + NADPH + H+  (cytosol)
   Genes: mxe:MYXE_01810 or sur:STAUR_8160 or pfs:PFLU_2204

2. Mesaconyl-Coa C1,C4-Coa-Mutase, EC 2.8.3.-, 5.4.1.3
   Mesaconyl-CoA <=> (E)-3-carboxybut-2-enoyl-CoA  (cytosol)
   Genes: mpa:MAP_2406c

3. (3S)-citramalyl-CoA hydro-lyase (mesaconyl-C4-CoA-forming), EC 4.2.1.153
   (E)-3-carboxybut-2-enoyl-CoA + H2O <=> L-Citramalyl-CoA  (cytosol)
   Genes: mva:Mvan_0531

4. Succinyl-Coa:Malate Coa-Transferase, EC 2.8.3.-, 2.8.3.22
   Succinyl-CoA + L-Malate <=> Malyl-CoA + Succinate  (cytosol)
   Genes: rca:Rcas_0910 or cau:Caur_0178

Genes: mxe:MYXE_01810, sur:STAUR_8160, pfs:PFLU_2204, mpa:MAP_2406c, mva:Mvan_0531, rca:Rcas_0910, cau:Caur_0178

Subsystem: Carbon fixation pathways in prokaryotes